A KEGG organism pathway
Organism: Streptomyces deccanensis (Prokaryotes > Bacteria > Actinomycetota > Streptomyces) (part 6 of 10)
The steps and any description are KEGG's general ones. This genome's genes are matched to them by orthology.

Further reactions:
* 3-Oxodecanoyl-[acp] <=> (3R)-3-Hydroxydecanoyl-[acyl-carrier protein]. (3R)-3-Hydroxydecanoyl-[acyl-carrier protein] + NADP+ <=> 3-Oxodecanoyl-[acp] + NADPH (R04534, EC 1.1.1.100). Catalysed by 3-oxoacyl-[acyl-carrier protein] reductase: fabG, L3078_10625, L3078_11945, L3078_17470, L3078_17995, L3078_33210.
* Decanoyl-[acp] + Malonyl-[acyl-carrier protein] <=> 3-Oxododecanoyl-[acp]. Decanoyl-[acp] + Malonyl-[acyl-carrier protein] <=> 3-Oxododecanoyl-[acp] + CO2 + Acyl-carrier protein (R04963, EC 2.3.1.179). Catalysed by 3-oxoacyl-[acyl-carrier-protein] synthase II: L3078_11330, fabF, L3078_31075.
* 3-Oxododecanoyl-[acp] <=> (3R)-3-Hydroxydodecanoyl-[acyl-carrier protein]. (3R)-3-Hydroxydodecanoyl-[acyl-carrier protein] + NADP+ <=> 3-Oxododecanoyl-[acp] + NADPH + H+ (R04964, EC 1.1.1.100). Catalysed by 3-oxoacyl-[acyl-carrier protein] reductase: fabG, L3078_10625, L3078_11945, L3078_17470, L3078_17995, L3078_33210.
* Dodecanoyl-[acyl-carrier protein] + Malonyl-[acyl-carrier protein] <=> 3-Oxotetradecanoyl-[acp]. Dodecanoyl-[acyl-carrier protein] + Malonyl-[acyl-carrier protein] <=> 3-Oxotetradecanoyl-[acp] + CO2 + Acyl-carrier protein (R04726, EC 2.3.1.179). Catalysed by 3-oxoacyl-[acyl-carrier-protein] synthase II: L3078_11330, fabF, L3078_31075.
* 3-Oxotetradecanoyl-[acp] <=> (3R)-3-Hydroxytetradecanoyl-[acyl-carrier protein]. (3R)-3-Hydroxytetradecanoyl-[acyl-carrier protein] + NADP+ <=> 3-Oxotetradecanoyl-[acp] + NADPH + H+ (R04566, EC 1.1.1.100). Catalysed by 3-oxoacyl-[acyl-carrier protein] reductase: fabG, L3078_10625, L3078_11945, L3078_17470, L3078_17995, L3078_33210.
* Tetradecanoyl-[acp] + Malonyl-[acyl-carrier protein] <=> 3-Oxohexadecanoyl-[acp]. Tetradecanoyl-[acp] + Malonyl-[acyl-carrier protein] <=> 3-Oxohexadecanoyl-[acp] + CO2 + Acyl-carrier protein (R04968, EC 2.3.1.179). Catalysed by 3-oxoacyl-[acyl-carrier-protein] synthase II: L3078_11330, fabF, L3078_31075.
* 3-Oxohexadecanoyl-[acp] <=> (3R)-3-Hydroxypalmitoyl-[acyl-carrier protein]. (3R)-3-Hydroxypalmitoyl-[acyl-carrier protein] + NADP+ <=> 3-Oxohexadecanoyl-[acp] + NADPH + H+ (R04543, EC 1.1.1.100). Catalysed by 3-oxoacyl-[acyl-carrier protein] reductase: fabG, L3078_10625, L3078_11945, L3078_17470, L3078_17995, L3078_33210.
* 3-Oxopropanoate <=> 3-Hydroxypropanoate. 3-Hydroxypropanoate + NADP+ <=> 3-Oxopropanoate + NADPH + H+ (R09289, EC 1.1.1.-). Catalysed by 3-hydroxypropanoate dehydrogenase: L3078_29865.
* 3-Hydroxypropionyl-CoA <=> Propenoyl-CoA. 3-Hydroxypropionyl-CoA <=> Propenoyl-CoA + H2O (R03045, EC 4.2.1.17). Catalysed by enoyl-CoA hydratase: L3078_31695; 3-hydroxyacyl-CoA dehydrogenase / enoyl-CoA hydratase / 3-hydroxybutyryl-CoA epimerase: L3078_38860.
* Long-chain trans-2-enoyl-[acyl-carrier protein] => Long-chain acyl-[acyl-carrier protein]. Long-chain acyl-[acyl-carrier protein] + NAD+ <=> Long-chain trans-2-enoyl-[acyl-carrier protein] + NADH + H+ (R13261, EC 1.3.1.118). Catalysed by meromycolic acid enoyl-[acyl-carrier protein] reductase: fabI (L3078_10485).
* Very-long-chain trans-2-enoyl-[acyl-carrier protein] => Very-long-chain acyl-[acyl-carrier protein]. Very-long-chain acyl-[acyl-carrier protein] + NAD+ <=> Very-long-chain trans-2-enoyl-[acyl-carrier protein] + NADH + H+ (R13265, EC 1.3.1.118). Catalysed by meromycolic acid enoyl-[acyl-carrier protein] reductase: fabI.
* Ultra-long-chain mono-unsaturated trans-2-enoyl-[acyl-carrier protein] <=> Ultra-long-chain mono-unsaturated acyl-[acyl-carrier protein]. Ultra-long-chain mono-unsaturated acyl-[acyl-carrier protein] + NAD+ <=> Ultra-long-chain mono-unsaturated trans-2-enoyl-[acyl-carrier protein] + NADH + H+ (R13269, EC 1.3.1.118). Catalysed by meromycolic acid enoyl-[acyl-carrier protein] reductase: fabI.
* Ultra-long-chain di-unsaturated trans-2-enoyl-[acyl-carrier protein] <=> Ultra-long-chain di-unsaturated acyl-[acyl-carrier protein]. Ultra-long-chain di-unsaturated acyl-[acyl-carrier protein] + NAD+ <=> Ultra-long-chain di-unsaturated trans-2-enoyl-[acyl-carrier protein] + NADH + H+ (R13273, EC 1.3.1.118). Catalysed by meromycolic acid enoyl-[acyl-carrier protein] reductase: fabI.
* 2-Hydroxymuconate semialdehyde <=> 2-Hydroxymuconate. 2-Hydroxymuconate semialdehyde + NAD+ + H2O <=> 2-Hydroxymuconate + NADH + H+ (R02762, EC 1.2.1.85). Catalysed by aminomuconate-semialdehyde/2-hydroxymuconate-6-semialdehyde dehydrogenase: L3078_40750.
* 2-Hydroxymuconate <=> gamma-Oxalocrotonate (R03966, EC 5.3.2.6). Catalysed by 4-oxalocrotonate tautomerase: L3078_00390.
* 2-Hydroxy-5-methyl-cis,cis-muconic semialdehyde <=> 2-Hydroxy-5-methyl-cis,cis-muconate. 2-Hydroxy-5-methyl-cis,cis-muconic semialdehyde + NAD+ + H2O <=> 2-Hydroxy-5-methyl-cis,cis-muconate + NADH + H+ (R05353, EC 1.2.1.85). Catalysed by aminomuconate-semialdehyde/2-hydroxymuconate-6-semialdehyde dehydrogenase: L3078_40750.
* 2-Hydroxy-5-methyl-cis,cis-muconate <=> 2-Oxo-5-methyl-cis-muconate (R05389, EC 5.3.2.6). Catalysed by 4-oxalocrotonate tautomerase: L3078_00390.
* 3-Oxo-OPC8-CoA <=> OPC6-CoA. OPC6-CoA + Acetyl-CoA <=> CoA + 3-Oxo-OPC8-CoA (R07891, EC 2.3.1.16). Catalysed by acetyl-CoA acyltransferase: L3078_00685, L3078_35140.
* 3-Oxo-OPC6-CoA <=> OPC4-CoA. OPC4-CoA + Acetyl-CoA <=> CoA + 3-Oxo-OPC6-CoA (R07895, EC 2.3.1.16). Catalysed by acetyl-CoA acyltransferase: L3078_00685, L3078_35140.
* 3-Oxo-OPC4-CoA <=> (+)-7-Isojasmonic acid CoA. (+)-7-Isojasmonic acid CoA + Acetyl-CoA <=> CoA + 3-Oxo-OPC4-CoA (R07899, EC 2.3.1.16). Catalysed by acetyl-CoA acyltransferase: L3078_00685, L3078_35140.
* (2S)-Ethylmalonyl-CoA <=> (2R)-Ethylmalonyl-CoA (R09979, EC 5.1.99.1). Catalysed by methylmalonyl-CoA/ethylmalonyl-CoA epimerase: mce.
* (2R)-Ethylmalonyl-CoA <=> (2S)-Methylsuccinyl-CoA (R09292, EC 5.4.99.63). Catalysed by ethylmalonyl-CoA mutase: L3078_37525.
* 2-Oxoglutarate <=> L-Glutamate. L-Glutamate + NADP+ + H2O <=> 2-Oxoglutarate + Ammonia + NADPH + H+ (R00248, EC 1.4.1.13, 1.4.1.3). Catalysed by glutamate dehydrogenase (NAD(P)+): L3078_39105; glutamate synthase (NADPH) large chain: gltB (L3078_11970), L3078_24435; glutamate synthase (NADPH) small chain: L3078_11605, L3078_11965.
* D-Erythrose 4-phosphate + Glycerone phosphate <=> Sedoheptulose 1,7-bisphosphate. Sedoheptulose 1,7-bisphosphate <=> Glycerone phosphate + D-Erythrose 4-phosphate (R01829, EC 4.1.2.13). Catalysed by fructose-bisphosphate aldolase, class II: L3078_04945, fbaA, L3078_36680.
* trans-Anhydromevalonate 5-phosphate <=> Isopentenyl phosphate. trans-Anhydromevalonate 5-phosphate <=> Isopentenyl phosphate + CO2 (R12895, EC 4.1.1.126). Catalysed by flavin prenyltransferase: L3078_27365.
* Chorismate <=> 2-Amino-2-deoxyisochorismate. 2-Amino-2-deoxyisochorismate + L-Glutamate <=> Chorismate + L-Glutamine (R08956, EC 2.6.1.86). Catalysed by 2-amino-4-deoxychorismate synthase: L3078_12445.
* Dolichyl phosphate D-mannose + [Protein]-L-serine <=> (Man)1 (Ser/Thr)1. Dolichyl phosphate D-mannose + [Protein]-L-serine <=> Dolichyl phosphate + G13027 (R07620, EC 2.4.1.109). Catalysed by dolichyl-phosphate-mannose-protein mannosyltransferase: L3078_06040, L3078_19140.
* L-2-Aminoadipate <=> 2-Oxoadipate. L-2-Aminoadipate + 2-Oxoglutarate <=> 2-Oxoadipate + L-Glutamate (R01939, EC 2.6.1.39). Catalysed by 2-aminoadipate transaminase: L3078_27045.
* D-Glycerate <=> 2-Phospho-D-glycerate. D-Glycerate + ATP <=> 2-Phospho-D-glycerate + ADP (R08572, EC 2.7.1.165). Catalysed by glycerate 2-kinase: L3078_12595, L3078_37495, L3078_43725.
* N6-(L-1,3-Dicarboxypropyl)-L-lysine <=> L-Lysine. N6-(L-1,3-Dicarboxypropyl)-L-lysine + NAD+ + H2O <=> L-Lysine + 2-Oxoglutarate + NADH + H+ (R00715, EC 1.5.1.7). Catalysed by saccharopine dehydrogenase (NAD+, L-lysine forming): L3078_38375.
* Pretetramid <=> 6-Methylpretetramide. S-Adenosyl-L-methionine + Pretetramid <=> S-Adenosyl-L-homocysteine + 6-Methylpretetramide (R09189, EC 2.1.1.-). Catalysed by C-methyltransferase: L3078_24315.
* 2-Phosphoglycolate <=> Glycolate. 2-Phosphoglycolate + H2O <=> Glycolate + Orthophosphate (R01334, EC 3.1.3.18). Catalysed by phosphoglycolate phosphatase: L3078_20370, L3078_21185.
* Glycolate + Oxygen <=> Glyoxylate + Hydrogen peroxide (R00475, EC 1.1.3.15). Catalysed by glycolate dehydrogenase FAD-linked subunit: L3078_17740.
* Glyoxylate + L-Glutamate <=> 2-Oxoglutarate + Glycine. Glycine + 2-Oxoglutarate <=> Glyoxylate + L-Glutamate (R00372, EC 2.6.1.-). Catalysed by 2-aminoadipate transaminase: L3078_27045.
* Glyoxylate <=> Glycine. L-Alanine + Glyoxylate <=> Pyruvate + Glycine (R00369, EC 2.6.1.-). Catalysed by 2-aminoadipate transaminase: L3078_27045.
* Malonyl-[acp] methyl ester <=> 3-Ketoglutaryl-[acp] methyl ester. Malonyl-[acp] methyl ester + Malonyl-[acyl-carrier protein] <=> 3-Ketoglutaryl-[acp] methyl ester + CO2 + Acyl-carrier protein (R10115, EC 2.3.1.179). Catalysed by 3-oxoacyl-[acyl-carrier-protein] synthase II: L3078_11330, fabF, L3078_31075.
* 3-Ketoglutaryl-[acp] methyl ester <=> 3-Hydroxyglutaryl-[acp] methyl ester. 3-Ketoglutaryl-[acp] methyl ester + NADPH + H+ <=> 3-Hydroxyglutaryl-[acp] methyl ester + NADP+ (R10116, EC 1.1.1.100). Catalysed by 3-oxoacyl-[acyl-carrier protein] reductase: fabG, L3078_10625, L3078_11945, L3078_17470, L3078_17995, L3078_33210.
* Glutaryl-[acp] methyl ester <=> 3-Ketopimeloyl-[acp] methyl ester. Glutaryl-[acp] methyl ester + Malonyl-[acyl-carrier protein] <=> 3-Ketopimeloyl-[acp] methyl ester + CO2 + Acyl-carrier protein (R10119, EC 2.3.1.179). Catalysed by 3-oxoacyl-[acyl-carrier-protein] synthase II: L3078_11330, fabF, L3078_31075.
* 3-Ketopimeloyl-[acp] methyl ester <=> 3-Hydroxypimeloyl-[acp] methyl ester. 3-Ketopimeloyl-[acp] methyl ester + NADPH + H+ <=> 3-Hydroxypimeloyl-[acp] methyl ester + NADP+ (R10120, EC 1.1.1.100). Catalysed by 3-oxoacyl-[acyl-carrier protein] reductase: fabG, L3078_10625, L3078_11945, L3078_17470, L3078_17995, L3078_33210.
* Uridine <=> alpha-D-Ribose 1-phosphate. Uridine + Orthophosphate <=> Uracil + alpha-D-Ribose 1-phosphate (R01876, EC 2.4.2.3). Catalysed by uridine phosphorylase: L3078_09505.
* D-Ribulose 1-phosphate <=> Glycerone phosphate. D-Ribulose 1-phosphate <=> Glycerone phosphate + Glycolaldehyde (R12696, EC 4.1.2.17). Catalysed by L-fuculose-phosphate aldolase: L3078_10690.
* Demethylmenaquinol <=> Menaquinol. Demethylmenaquinol + S-Adenosyl-L-methionine <=> Menaquinol + S-Adenosyl-L-homocysteine (R09736, EC 2.1.1.163). Catalysed by demethylmenaquinone methyltransferase / 2-methoxy-6-polyprenyl-1,4-benzoquinol methylase: L3078_27480.
* 4-Hydroxybenzoate + all-trans-Polyprenyl diphosphate <=> 4-Hydroxy-3-polyprenylbenzoate. all-trans-Polyprenyl diphosphate + 4-Hydroxybenzoate <=> 4-Hydroxy-3-polyprenylbenzoate + Diphosphate (R05000, EC 2.5.1.39). Catalysed by 4-hydroxybenzoate polyprenyltransferase: L3078_27350.
* 4-Hydroxy-3-polyprenylbenzoate <=> 2-Polyprenylphenol. 2-Polyprenylphenol + CO2 <=> 4-Hydroxy-3-polyprenylbenzoate (R04985, EC 4.1.1.98). Catalysed by 4-hydroxy-3-polyprenylbenzoate decarboxylase: L3078_27345; flavin prenyltransferase: L3078_27365.
* 2-Methoxy-6-all-trans-polyprenyl-1,4-benzoquinol <=> 5-Methoxy-2-methyl-3-(all-trans-polyprenyl)benzene-1,4-diol. S-Adenosyl-L-methionine + 2-Methoxy-6-all-trans-polyprenyl-1,4-benzoquinol <=> S-Adenosyl-L-homocysteine + 5-Methoxy-2-methyl-3-(all-trans-polyprenyl)benzene-1,4-diol (R09737, EC 2.1.1.201). Catalysed by demethylmenaquinone methyltransferase / 2-methoxy-6-polyprenyl-1,4-benzoquinol methylase: L3078_27480.
* UDP-glucose <=> UDP-glucuronate. UDP-glucose + H2O + 2 NAD+ <=> UDP-glucuronate + 2 NADH + 2 H+ (R00286, EC 1.1.1.22). Catalysed by UDPglucose 6-dehydrogenase: L3078_18560.
* beta-D-Glucuronoside <=> D-Glucuronate. H2O + beta-D-Glucuronoside <=> D-Glucuronate + Alcohol (R01478, EC 3.2.1.31). Catalysed by beta-glucuronidase: L3078_01395.
* D-Xylulose <=> D-Xylulose 5-phosphate. ATP + D-Xylulose <=> ADP + D-Xylulose 5-phosphate (R01639, EC 2.7.1.17). Catalysed by xylulokinase: xylB (L3078_06490), L3078_14795.
* 4-Methylbenzyl alcohol <=> p-Tolualdehyde. 4-Methylbenzyl alcohol + NAD+ <=> p-Tolualdehyde + NADH + H+ (R05282, EC 1.1.1.90). Catalysed by aryl-alcohol dehydrogenase: L3078_39310, L3078_41055.
* 2-Methylbenzyl alcohol <=> 2-Methylbenzaldehyde. 2-Methylbenzyl alcohol + NAD+ <=> 2-Methylbenzaldehyde + NADH + H+ (R05348, EC 1.1.1.90). Catalysed by aryl-alcohol dehydrogenase: L3078_39310, L3078_41055.
* 3-Methylbenzyl alcohol <=> 3-Methylbenzaldehyde. 3-Methylbenzyl alcohol + NAD+ <=> 3-Methylbenzaldehyde + NADH + H+ (R05347, EC 1.1.1.90). Catalysed by aryl-alcohol dehydrogenase: L3078_39310, L3078_41055.
* (GlcA)2 (GlcNAc)1 (S)1 <=> (GlcA)1 (GlcNAc)1 (S)1. G13040 + H2O <=> G09660 + D-Glucuronate (R07818, EC 3.2.1.31). Catalysed by beta-glucuronidase: L3078_01395.
* (Z)-But-2-ene-1,2,3-tricarboxylate <=> (2S,3R)-3-Hydroxybutane-1,2,3-tricarboxylate. (2S,3R)-3-Hydroxybutane-1,2,3-tricarboxylate <=> (Z)-But-2-ene-1,2,3-tricarboxylate + H2O (R04425, EC 4.2.1.99). Catalysed by aconitate hydratase A / 2-methylisocitrate dehydratase: acnA.
* L-Galactose <=> L-Galactono-1,4-lactone. L-Galactose + NAD+ <=> L-Galactono-1,4-lactone + NADH + H+ (R07675, EC 1.1.1.122). Catalysed by D-threo-aldose 1-dehydrogenase: L3078_03140, L3078_40100, L3078_40345.
* Oxaloacetate <=> L-Aspartate. L-Aspartate + 2-Oxoglutarate <=> Oxaloacetate + L-Glutamate (R00355, EC 2.6.1.1). Catalysed by aspartate aminotransferase: L3078_27955.
* Pyruvate <=> L-Alanine. L-Alanine + 2-Oxoglutarate <=> Pyruvate + L-Glutamate (R00258, EC 2.6.1.2). Catalysed by alanine-synthesizing transaminase: L3078_29605, L3078_37085.
* 5,10-Methylenetetrahydromethanopterin <=> 5-Methyl-5,6,7,8-tetrahydromethanopterin. 5,10-Methylenetetrahydromethanopterin + Reduced coenzyme F420 <=> 5-Methyl-5,6,7,8-tetrahydromethanopterin + Coenzyme F420 (R04464, EC 1.5.98.2). Catalysed by 5,10-methylenetetrahydromethanopterin reductase: L3078_04100.
* N-Acetyl-L-citrulline <=> L-Citrulline. N-Acetyl-L-citrulline + H2O <=> Acetate + L-Citrulline (R09107, EC 3.5.1.16). Catalysed by acetylornithine deacetylase: L3078_00885.
* Anthraniloyl-CoA <=> 2-Methylquinolin-4-ol. Anthraniloyl-CoA + 2 Malonyl-CoA <=> 2-Methylquinolin-4-ol + 3 CO2 + 3 CoA (R12049, EC 2.3.1.-). Catalysed by acyl carrier protein: L3078_11320, L3078_14135.
* Indoleglycerol phosphate <=> Indole. Indoleglycerol phosphate <=> Indole + D-Glyceraldehyde 3-phosphate (R02340, EC 4.2.1.20). Catalysed by tryptophan synthase alpha chain: trpA; tryptophan synthase beta chain: trpB.
* Acetate <=> Acetyl-CoA. ATP + Acetate + CoA <=> AMP + Diphosphate + Acetyl-CoA (R00235, EC 6.2.1.1). Catalysed by acetyl-CoA synthetase: L3078_05760, acs (L3078_26155), L3078_36780.
* 5,10-Methylenetetrahydrofolate <=> 5-Methyltetrahydrofolate. 5-Methyltetrahydrofolate + NAD+ <=> 5,10-Methylenetetrahydrofolate + NADH + H+ (R07168, EC 1.5.1.54). Catalysed by methylenetetrahydrofolate reductase (NADH): metF (L3078_12370), L3078_42310.
* 2-Oxo-3-hydroxy-4-phosphobutanoate <=> O-Phospho-4-hydroxy-L-threonine. O-Phospho-4-hydroxy-L-threonine + 2-Oxoglutarate <=> 2-Oxo-3-hydroxy-4-phosphobutanoate + L-Glutamate (R05085, EC 2.6.1.52). Catalysed by phosphoserine aminotransferase: serC.
* Pyridoxine phosphate <=> Pyridoxal phosphate. Pyridoxine phosphate + Oxygen <=> Hydrogen peroxide + Pyridoxal phosphate (R00278, EC 1.4.3.5). Catalysed by pyridoxamine 5'-phosphate oxidase: L3078_19910, pdxH (L3078_20105).
* L-4-Hydroxyphenylglycine + L-Arginine + L-Serine <=> Nocardicin G. 5 ATP + 3 L-4-Hydroxyphenylglycine + L-Arginine + L-Serine + H2O <=> 5 AMP + 5 Diphosphate + Nocardicin G + L-4-Hydroxyphenylglycyl-L-arginine (R10880). Catalysed by MbtH protein: L3078_02380, L3078_05855.
* D-Galactonate <=> 2-Dehydro-3-deoxy-D-galactonate. D-Galactonate <=> 2-Dehydro-3-deoxy-D-galactonate + H2O (R03033, EC 4.2.1.6). Catalysed by galactonate dehydratase: dgoD (L3078_01365), dgoD (L3078_02750), L3078_14260.
* O-Phospho-L-serine <=> N-[(2S)-2-Amino-2-carboxyethyl]-L-glutamate. O-Phospho-L-serine + L-Glutamate <=> N-[(2S)-2-Amino-2-carboxyethyl]-L-glutamate + Orthophosphate (R11705, EC 2.5.1.140). Catalysed by N-(2-amino-2-carboxyethyl)-L-glutamate synthase: sbnA (L3078_17260), sbnA (L3078_35780).
* L-Lysine <=> Cadaverine. L-Lysine <=> Cadaverine + CO2 (R00462, EC 4.1.1.18). Catalysed by lysine decarboxylase: desA (L3078_16870).
* Thiamin monophosphate <=> Thiamine. Thiamin monophosphate + H2O <=> Thiamine + Orthophosphate (R02135, EC 3.1.3.100). Catalysed by ribosome biogenesis GTPase / thiamine phosphate phosphatase: rsgA (L3078_30540), rsgA (L3078_36090).
* 2-trans,6-trans-Farnesal <=> Farnesoic acid. 2-trans,6-trans-Farnesal + NAD+ + H2O <=> Farnesoic acid + NADH + H+ (R08146, EC 1.2.1.3). Catalysed by aldehyde dehydrogenase (NAD+): L3078_04075, L3078_09790, L3078_13755, L3078_26545, L3078_29235, L3078_36010, L3078_36925.
* (S)-Malate <=> Glyoxylate. (S)-Malate + CoA <=> Acetyl-CoA + H2O + Glyoxylate (R00472, EC 2.3.3.9). Catalysed by malate synthase: aceB (L3078_37130).
* Maleic acid <=> Fumarate (R01087, EC 5.2.1.1). Catalysed by maleate isomerase: L3078_17130.
* L-Threonine <=> 2-Oxobutanoate. L-Threonine <=> 2-Oxobutanoate + Ammonia (R00996, EC 4.3.1.19). Catalysed by threonine dehydratase: ilvA, L3078_41695.
* (Gal)1 (GlcNAc)2 (S)1 <=> (Gal)1 (GlcNAc)1 (S)1. G13074 + H2O <=> G01391 + N-Acetyl-D-glucosamine (R07809, EC 3.2.1.52). Catalysed by hexosaminidase: L3078_16895, L3078_17930, L3078_29000.
* (Gal)1 (GlcNAc)2 (S)2 <=> (Gal)1 (GlcNAc)1 (S)1. G13073 + H2O <=> G01391 + N-Acetyl-D-glucosamine 6-sulfate (R07810, EC 3.2.1.52). Catalysed by hexosaminidase: L3078_16895, L3078_17930, L3078_29000.
* L-Cystathionine <=> L-Cysteine. L-Cystathionine + H2O <=> L-Cysteine + Ammonia + 2-Oxobutanoate (R01001, EC 4.4.1.1). Catalysed by cystathionine gamma-lyase: L3078_22805.
* N-Acetyl-D-mannosamine 6-phosphate <=> N-Acetylneuraminate 9-phosphate. N-Acetylneuraminate 9-phosphate + Orthophosphate <=> N-Acetyl-D-mannosamine 6-phosphate + Phosphoenolpyruvate + H2O (R04435, EC 2.5.1.56). Catalysed by N-acetylneuraminate synthase: L3078_29100.
* Very-long-chain acyl-CoA <=> Very-long-chain alpha-carboxyacyl-CoA. ATP + Very-long-chain acyl-CoA + HCO3- <=> ADP + Orthophosphate + Very-long-chain alpha-carboxyacyl-CoA (R13256, EC 6.4.1.-). Catalysed by acetyl-CoA/propionyl-CoA/long-chain acyl-CoA carboxylase, biotin carboxylase, biotin carboxyl carrier protein: L3078_05725, L3078_20565, L3078_29285; propionyl-CoA/long-chain acyl-CoA carboxylase carboxyl transferase subunit: L3078_05710, L3078_29305; acyl-CoA carboxylase epsilon subunit: L3078_29300.
* (2R)-O-Phospho-3-sulfolactate <=> (2R)-3-Sulfolactate. (2R)-O-Phospho-3-sulfolactate + H2O <=> (2R)-3-Sulfolactate + Orthophosphate (R05789, EC 3.1.3.71). Catalysed by 2-phosphosulfolactate phosphatase: L3078_42090.
* (2R)-3-Sulfolactate <=> 3-Sulfopyruvate. (2R)-3-Sulfolactate + NAD+ <=> 3-Sulfopyruvate + NADH + H+ (R07136, EC 1.1.1.37). Catalysed by malate dehydrogenase: L3078_28800.
* L-Arginine <=> L-Ornithine + Urea. L-Arginine + H2O <=> L-Ornithine + Urea (R00551, EC 3.5.3.1). Catalysed by arginase: L3078_37615.
* L-2-Aminoadipate <=> LysW-gamma-L-alpha-aminoadipate. L-2-Aminoadipate + alpha-Aminoadipate carrier protein LysW + ATP <=> LysW-gamma-L-alpha-aminoadipate + ADP + Orthophosphate (R09775, EC 6.3.2.43). Catalysed by [lysine-biosynthesis-protein LysW]---L-2-aminoadipate ligase: L3078_16725.
* 3-Oxopropanoate <=> Acetyl-CoA. 3-Oxopropanoate + CoA + NAD+ <=> Acetyl-CoA + CO2 + NADH + H+ (R00705, EC 1.2.1.18, 1.2.1.27). Catalysed by malonate-semialdehyde dehydrogenase (acetylating) / methylmalonate-semialdehyde dehydrogenase: mmsA (L3078_16330).
* 3-Oxopropanoate <=> Acetyl-CoA. 3-Oxopropanoate + CoA + NADP+ <=> Acetyl-CoA + CO2 + NADPH + H+ (R00706, EC 1.2.1.18). Catalysed by malonate-semialdehyde dehydrogenase (acetylating) / methylmalonate-semialdehyde dehydrogenase: mmsA.
* Octaketide bicyclic intermediate <=> (S)-Chiral alcohol. Octaketide bicyclic intermediate + NADPH + H+ <=> (S)-Chiral alcohol + NADP+ (R09306, EC 1.1.1.-). Catalysed by ketoreductase RED1: L3078_44050.
* (S)-Chiral alcohol <=> (S)-Hemiketal (R09307). Catalysed by ketoreductase RED1: L3078_44050.
* (S)-Hemiketal <=> (S)-DNPA. (S)-Hemiketal <=> (S)-DNPA + H2O (R09308, EC 4.2.1.-). Catalysed by ketoreductase RED1: L3078_44050.
* Reduced FMN <=> FMN. Reduced FMN + NAD+ <=> FMN + NADH + H+ (R05705, EC 1.5.1.-). Catalysed by flavin reductase ActVB: L3078_43805.
* 3,4-Dihydroxyphenylacetate <=> 2-Hydroxy-5-carboxymethylmuconate semialdehyde. 3,4-Dihydroxyphenylacetate + Oxygen <=> 2-Hydroxy-5-carboxymethylmuconate semialdehyde (R03303, EC 1.13.11.15). Catalysed by 3,4-dihydroxyphenylacetate 2,3-dioxygenase: L3078_40745.
* 5-Carboxymethyl-2-hydroxymuconate <=> 5-Carboxy-2-oxohept-3-enedioate (R04379, EC 5.3.3.10). Catalysed by 5-carboxymethyl-2-hydroxymuconate isomerase: L3078_12995.
* Acetoacetate <=> Acetone. Acetoacetate <=> Acetone + CO2 (R01366, EC 4.1.1.4). Catalysed by acetoacetate decarboxylase: L3078_44055.
* 3-Aminopropanal <=> beta-Alanine. 3-Aminopropanal + NAD+ + H2O <=> beta-Alanine + NADH + H+ (R00904, EC 1.2.1.3). Catalysed by aldehyde dehydrogenase (NAD+): L3078_04075, L3078_09790, L3078_13755, L3078_26545, L3078_29235, L3078_36010, L3078_36925.
* L-Aspartate <=> (2S)-2-Nitrobutanedioate. L-Aspartate + 3 NADPH + 3 H+ + 3 Oxygen <=> (2S)-2-Nitrobutanedioate + 3 NADP+ + 4 H2O (R12907, EC 1.14.13.248). Catalysed by L-aspartate N-monooxygenase (nitrosuccinate-forming): L3078_11355, L3078_13925.
* (2S)-2-Nitrobutanedioate <=> Nitrite. (2S)-2-Nitrobutanedioate <=> Fumarate + Nitrite (R12947, EC 4.3.99.5). Catalysed by nitrosuccinate lyase: L3078_11360.
* 8-Amino-7-(carboxyamino)nonanoate <=> Dethiobiotin. 8-Amino-7-(carboxyamino)nonanoate + ATP <=> Dethiobiotin + ADP + Orthophosphate (R12934, EC 6.3.3.3). Catalysed by dethiobiotin synthetase: bioD.
* UDP-N-acetyl-alpha-D-glucosamine <=> UDP-N-acetyl-2-amino-2-deoxy-D-glucuronate. UDP-N-acetyl-alpha-D-glucosamine + 2 NAD+ + H2O <=> UDP-N-acetyl-2-amino-2-deoxy-D-glucuronate + 2 NADH + 2 H+ (R00421, EC 1.1.1.136). Catalysed by UDP-N-acetyl-D-glucosamine dehydrogenase: L3078_28515.
* Decaprenol phosphate + UDP-N-acetyl-D-glucosamine <=> GlcNAc-pyrophosphoryldecaprenol. UDP-N-acetyl-D-glucosamine + Decaprenol phosphate <=> UMP + GlcNAc-pyrophosphoryldecaprenol (R12075, EC 2.7.8.35). Catalysed by UDP-GlcNAc:undecaprenyl-phosphate/decaprenyl-phosphate GlcNAc-1-phosphate transferase: L3078_31220.
* 1D-myo-Inositol 3-phosphate <=> myo-Inositol. 1D-myo-Inositol 3-phosphate + H2O <=> myo-Inositol + Orthophosphate (R01187, EC 3.1.3.25). Catalysed by myo-inositol-1(or 4)-monophosphatase: L3078_33680.
* L-Arginine <=> Agmatine. L-Arginine <=> Agmatine + CO2 (R00566, EC 4.1.1.19). Catalysed by arginine decarboxylase: L3078_00810, L3078_37740.
* N4-Acetylaminobutanal <=> 4-Acetamidobutanoate. N4-Acetylaminobutanal + NAD+ + H2O <=> 4-Acetamidobutanoate + NADH + H+ (R05050, EC 1.2.1.3). Catalysed by aldehyde dehydrogenase (NAD+): L3078_04075, L3078_09790, L3078_13755, L3078_26545, L3078_29235, L3078_36010, L3078_36925.
* gamma-Glutamyl-gamma-aminobutyraldehyde <=> 4-(L-gamma-Glutamylamino)butanoate. gamma-Glutamyl-gamma-aminobutyraldehyde + NAD+ + H2O <=> 4-(L-gamma-Glutamylamino)butanoate + NADH + H+ (R07417, EC 1.2.1.99). Catalysed by 4-(gamma-glutamylamino)butanal dehydrogenase: L3078_40730.
* gamma-Glutamyl-gamma-aminobutyraldehyde <=> 4-(L-gamma-Glutamylamino)butanoate. gamma-Glutamyl-gamma-aminobutyraldehyde + NADP+ + H2O <=> 4-(L-gamma-Glutamylamino)butanoate + NADPH + H+ (R07418, EC 1.2.1.99). Catalysed by 4-(gamma-glutamylamino)butanal dehydrogenase: L3078_40730.
* L-Tyrosine <=> 3,4-Dihydroxy-L-phenylalanine. L-Tyrosine + Oxygen <=> 3,4-Dihydroxy-L-phenylalanine + H2O (R00731, EC 1.14.18.1). Catalysed by tyrosinase: L3078_02250, L3078_16180.
* 1-Acyl-sn-glycerol 3-phosphate <=> Phosphatidate. Phosphatidate + CoA <=> 1-Acyl-sn-glycerol 3-phosphate + Acyl-CoA (R02241, EC 2.3.1.51). Catalysed by 1-acyl-sn-glycerol-3-phosphate acyltransferase: L3078_07220, L3078_08895, L3078_10135, L3078_12465.
* 1,2-Diacyl-sn-glycerol <=> Triacylglycerol. Triacylglycerol + CoA <=> 1,2-Diacyl-sn-glycerol + Acyl-CoA (R02251, EC 2.3.1.20). Catalysed by wax synthase / diacylglycerol O-acyltransferase: L3078_39650.
* 2-Hydroxy-5-methyl-1-naphthoate <=> 2,7-Dihydroxy-5-methyl-1-naphthoate. 2-Hydroxy-5-methyl-1-naphthoate + 2 Reduced ferredoxin + 2 H+ + Oxygen <=> 2,7-Dihydroxy-5-methyl-1-naphthoate + 2 Oxidized ferredoxin + H2O (R10796, EC 1.14.15.31). Catalysed by 2-hydroxy-5-methyl-1-naphthoate 7-hydroxylase: L3078_35525, L3078_43210.
* (S)-beta-Tyrosyl-[pcp] <=> (S)-3-Chloro-beta-tyrosyl-[pcp]. (S)-beta-Tyrosyl-[pcp] + FADH2 + Cl- + Oxygen + H+ <=> (S)-3-Chloro-beta-tyrosyl-[pcp] + FAD + 2 H2O (R11368, EC 1.14.19.-). Catalysed by flavin reductase: L3078_43230.
* cis-4-Hydroxy-D-proline <=> 1-Pyrroline-4-hydroxy-2-carboxylate. cis-4-Hydroxy-D-proline + Acceptor <=> 1-Pyrroline-4-hydroxy-2-carboxylate + Reduced acceptor (R11428, EC 1.5.99.-). Catalysed by D-hydroxyproline dehydrogenase subunit beta: L3078_39245; D-hydroxyproline dehydrogenase subunit alpha: L3078_39235.
* 1-Pyrroline-4-hydroxy-2-carboxylate <=> 2,5-Dioxopentanoate. 1-Pyrroline-4-hydroxy-2-carboxylate + H2O <=> 2,5-Dioxopentanoate + Ammonia (R02280, EC 3.5.4.22). Catalysed by 1-pyrroline-4-hydroxy-2-carboxylate deaminase: L3078_39230.
* 2,5-Dioxopentanoate <=> 2-Oxoglutarate. 2,5-Dioxopentanoate + NADP+ + H2O <=> 2-Oxoglutarate + NADPH + H+ (R00264, EC 1.2.1.3). Catalysed by aldehyde dehydrogenase (NAD+): L3078_04075, L3078_09790, L3078_13755, L3078_26545, L3078_29235, L3078_36010, L3078_36925.
* delta-Carotene <=> alpha-Carotene (R06962, EC 5.5.1.19). Catalysed by lycopene beta-cyclase: L3078_42660.
* Prephenate <=> 3-(4-Hydroxyphenyl)pyruvate. Prephenate + NAD+ <=> 3-(4-Hydroxyphenyl)pyruvate + CO2 + NADH + H+ (R01728, EC 1.3.1.12). Catalysed by prephenate dehydrogenase: L3078_10145, L3078_43255.
* Benzyl alcohol <=> Benzaldehyde. Benzyl alcohol + NAD+ <=> Benzaldehyde + NADH + H+ (R01763, EC 1.1.1.90). Catalysed by aryl-alcohol dehydrogenase: L3078_39310, L3078_41055.
* Pectin <=> Pectate. Pectin + n H2O <=> n Methanol + Pectate (R02362, EC 3.1.1.11). Catalysed by pectinesterase: L3078_07050, L3078_10945, L3078_10965, L3078_26320.
* (R)-2-Aza-beta-tyrosyl-[pcp] <=> (R)-2-Aza-3-chloro-beta-tyrosyl-[pcp]. (R)-2-Aza-beta-tyrosyl-[pcp] + FADH2 + Cl- + Oxygen + H+ <=> (R)-2-Aza-3-chloro-beta-tyrosyl-[pcp] + FAD + 2 H2O (R11393, EC 1.14.19.-). Catalysed by flavin reductase: L3078_43230.
* L-Arogenate <=> L-Phenylalanine. L-Arogenate <=> L-Phenylalanine + H2O + CO2 (R00691, EC 4.2.1.51). Catalysed by prephenate dehydratase: pheA.
* N-Acetyl-D-mannosamine <=> N-Acetylneuraminate. N-Acetylneuraminate + Orthophosphate <=> N-Acetyl-D-mannosamine + Phosphoenolpyruvate + H2O (R01804, EC 2.5.1.56). Catalysed by N-acetylneuraminate synthase: L3078_29100.
* L-Glutamate 5-semialdehyde <=> L-Glutamate. L-Glutamate 5-semialdehyde + NADP+ + H2O <=> L-Glutamate + NADPH + H+ (R13148, EC 1.2.1.88). Catalysed by 1-pyrroline-5-carboxylate dehydrogenase: pruA (L3078_32130).
* O-Acetyl-L-serine + Hydrogen sulfide <=> L-Cysteine. O-Acetyl-L-serine + Hydrogen sulfide <=> L-Cysteine + Acetate (R00897, EC 2.5.1.47). Catalysed by cysteine synthase: L3078_04885.
* Hexadecanoic acid <=> Palmitoyl-CoA. ATP + Hexadecanoic acid + CoA <=> AMP + Palmitoyl-CoA + Diphosphate (R01280, EC 6.2.1.3). Catalysed by long-chain-fatty-acid---CoA ligase: L3078_01270, L3078_02725, L3078_04015, L3078_12520, L3078_15380, L3078_16305, L3078_27400, L3078_37920, L3078_40485, L3078_41730, L3078_41965.
* Ubiquinone + NADH + H+ => Ubiquinol + NAD+. Ubiquinone + NADH + H+ + 4 H+ <=> Ubiquinol + NAD+ + 4 H+ (R11945, EC 7.1.1.2). Catalysed by NADH-quinone oxidoreductase subunit A: L3078_27510, L3078_27820; NADH-quinone oxidoreductase subunit B: L3078_27515, L3078_27825; NADH-quinone oxidoreductase subunit C: L3078_27520; NADH-quinone oxidoreductase subunit D: L3078_26685, L3078_27525; NADH-quinone oxidoreductase subunit E: nuoE (L3078_27530); NADH-quinone oxidoreductase subunit F: nuoF (L3078_27535), L3078_37955; NADH-quinone oxidoreductase subunit G: L3078_27540; NADH-quinone oxidoreductase subunit H: nuoH (L3078_27545), L3078_27835; NADH-quinone oxidoreductase subunit I: nuoI (L3078_27550), L3078_27840; NADH-quinone oxidoreductase subunit J: L3078_27555, L3078_27845; NADH-quinone oxidoreductase subunit K: nuoK (L3078_27560), nuoK (L3078_27850); NADH-quinone oxidoreductase subunit L: nuoL (L3078_27565), L3078_27855; NADH-quinone oxidoreductase subunit M: L3078_27570, L3078_27860; NADH-quinone oxidoreductase subunit N: nuoN (L3078_27575), L3078_27865.

This pathway is Metabolic pathways - Streptomyces deccanensis.
KEGG pathway sdec01100
